One subsystem of 459472.19 (emmamglass/ProbioticsAndWomensHealth), a genome-scale metabolic model of Planococcus glaciei: 70 reactions and 81 genes.
The model file names no subsystems; reactions are grouped by the subsystem or pathway that their identifiers have in BiGG, VMH, KEGG or MetaCyc, so a group may be only a fragment of its pathway.
Gene identifiers with a prefix, such as pln:Plano_0946, appear to be sequence matches in KEGG and can belong to other species.

reaction | equation | compartment | EC | gene rule | PMID
Cytidine-5'-Monophosphate Phosphohydrolase | CMP + H2O → Phosphate + Cytidine | cytosol | 3.1.3.5, 3.1.3.91 | pln:Plano_0946 or pana:BBH88_07145 or bih:BIP78_1623 or ppol:X809_07520 or balt:CFN77_04650 or bana:BARAN1_0251 or caqu:CAQU_08040 or bcir:C2I06_22655 | -
Cytidine Deaminase | Cytidine + H2O + H+ ⇌ Uridine + NH3 | cytosol | 3.5.4.5 | sagp:V193_04415 or dau:Daud_2046 or pgq:FK545_15870 | -
ITP:uridine 5'-phosphotransferase | ITP + Uridine ⇌ IDP + H+ + UMP | cytosol | 2.7.1.48 | pgq:FK545_15675 or gse:GT50_10360 | -
ITP:cytidine 5'-phosphotransferase | ITP + Cytidine ⇌ CMP + H+ + IDP | cytosol | 2.7.1.48 | pgq:FK545_15675 or gse:GT50_10360 | -
Rxnqt-4150 | UMP + H2O → Phosphate + Uridine | cytosol | 3.1.3.5 | pln:Plano_0946 or pana:BBH88_07145 or bih:BIP78_1623 or ppol:X809_07520 or balt:CFN77_04650 or bana:BARAN1_0251 or caqu:CAQU_08040 or bcir:C2I06_22655 | -
dUTP:uridine 5'-phosphotransferase | Uridine + dUTP ⇌ H+ + UMP + dUDP | cytosol | 2.7.1.48 | pgq:FK545_15675 or gse:GT50_10360 | -
dGTP:uridine 5'-phosphotransferase | dGTP + Uridine ⇌ H+ + UMP + dGDP | cytosol | 2.7.1.48 | pgq:FK545_15675 or gse:GT50_10360 | -
GTP:uridine 5'-phosphotransferase | GTP + Uridine ⇌ GDP + H+ + UMP | cytosol | 2.7.1.48 | pgq:FK545_15675 or gse:GT50_10360 | -
UTP:uridine 5'-phosphotransferase | UTP + Uridine ⇌ UDP + H+ + UMP | cytosol | 2.7.1.48 | pgq:FK545_15675 or gse:GT50_10360 | -
dCTP:uridine 5'-phosphotransferase | Uridine + dCTP ⇌ H+ + UMP + dCDP | cytosol | 2.7.1.48 | pgq:FK545_15675 or gse:GT50_10360 | -
dTTP:uridine 5'-phosphotransferase | Uridine + TTP ⇌ H+ + UMP + dTDP | cytosol | 2.7.1.48 | pgq:FK545_15675 or gse:GT50_10360 | -
ATP:uridine 5'-phosphotransferase | ATP + Uridine ⇌ ADP + H+ + UMP | cytosol | 2.7.1.48 | pgq:FK545_15675 or gse:GT50_10360 | -
dATP:uridine 5'-phosphotransferase | dATP + Uridine ⇌ H+ + UMP + dADP | cytosol | 2.7.1.48 | pgq:FK545_15675 or gse:GT50_10360 | -
Ump Kinase | ATP + H+ + UMP ⇌ ADP + UDP | cytosol | 2.7.4.14, 2.7.4.22, 2.7.4.4 | pku:AUO94_06235 or pgq:FK545_19375 | -
dATP:cytidine 5'-phosphotransferase | dATP + Cytidine ⇌ CMP + H+ + dADP | cytosol | 2.7.1.48 | pgq:FK545_15675 or gse:GT50_10360 | -
Thymidylate Kinase | ATP + H+ + dTMP ⇌ dTDP + ADP | cytosol | 2.7.4.12, 2.7.4.13, 2.7.4.9 | phc:BBI08_12655 or pmad:BAY61_29025 or alo:CRK61089 | -
dTTP:cytidine 5'-phosphotransferase | TTP + Cytidine ⇌ CMP + H+ + dTDP | cytosol | 2.7.1.48 | pgq:FK545_15675 or gse:GT50_10360 | -
Dtdp Phosphotransferase | ATP + dTDP ⇌ ADP + TTP | cytosol | 2.7.4.6 | pgq:FK545_19305 | -
dCTP:cytidine 5'-phosphotransferase | dCTP + Cytidine ⇌ dCDP + CMP + H+ | cytosol | 2.7.1.48 | pgq:FK545_15675 or gse:GT50_10360 | -
2'-Deoxycytidine diphosphate:oxidized-thioredoxin 2'-oxidoreductase | CDP + trdrd ⇌ H2O + dCDP + trdox | cytosol | 1.17.4.1 | pgq:FK545_06365 or pln:Plano_1342 or pdg:BCM40_00760 or mkr:MKOR_38700 | -
Cytidylate Kinase | ATP + H+ + dCMP ⇌ ADP + dCDP | cytosol | 2.7.4.14, 2.7.4.25 | pgq:FK545_19375 | -
Dcdp Phosphotransferase | ATP + dCDP ⇌ ADP + dCTP | cytosol | 2.7.4.6 | pgq:FK545_19305 | -
Thioredoxin Reductase (Nadph) | NADPH + H+ + trdox ⇌ NADP + trdrd | cytosol | 1.6.4.5, 1.8.1.9 | syc:syc0901_c or kfv:AS188_07430 or emt:CPZ25_015905 or dez:DKM44_10045 or oca:OCAR_5358 or tfa:BW733_11380 or meku:HUW50_12570 or ran:Riean_0798 or goq:ACH46_10195 or taf:THA_1385 or pana:BBH88_10175 or ptb:DER53_13820 or msv:Mesil_2147 or play:DNR44_015140 or slim:SCL_0894 or bprs:CK3_07190 | -
2'-Deoxyuridine 5'-diphosphate:oxidized-thioredoxin | UDP + trdrd ⇌ H2O + dUDP + trdox | cytosol | 1.17.4.1 | pgq:FK545_06365 or pln:Plano_1342 or pdg:BCM40_00760 or mkr:MKOR_38700 | -
ATP:dUMP phosphotransferase | ATP + H+ + dUMP ⇌ dUDP + ADP | cytosol | 2.7.4.4, 2.7.4.9 | phc:BBI08_12655 or pmad:BAY61_29025 or alo:CRK61089 | -
dUTP:cytidine 5'-phosphotransferase | dUTP + Cytidine ⇌ CMP + H+ + dUDP | cytosol | 2.7.1.48 | pgq:FK545_15675 or gse:GT50_10360 | -
Dudp Phosphotransferase | ATP + dUDP ⇌ ADP + dUTP | cytosol | 2.7.4.6 | pgq:FK545_19305 | -
Dutp Pyrophosphatase | dUTP + H2O → PPi + 2 H+ + dUMP | cytosol | 3.6.1.19, 3.6.1.23 | theu:HPC62_06350 or pgq:FK545_15225 or gct:GC56T3_0826 | -
5'-Nucleotidase (Dump) | dUMP + H2O → Phosphate + Deoxyuridine | cytosol | 3.1.3.5 | pln:Plano_0946 or pana:BBH88_07145 or bih:BIP78_1623 or ppol:X809_07520 or balt:CFN77_04650 or bana:BARAN1_0251 or caqu:CAQU_08040 or mmk:MU9_2561 or bcir:C2I06_22655 | -
Deoxycytidine aminohydrolase | Deoxycytidine + H2O + H+ ⇌ Deoxyuridine + NH3 | cytosol | 3.5.4.14, 3.5.4.5 | sagp:V193_04415 or dau:Daud_2046 or pgq:FK545_15870 | -
ATP:deoxyuridine 5'-phosphotransferase | ATP + Deoxyuridine ⇌ ADP + H+ + dUMP | cytosol | 2.7.1.21 | pgq:FK545_03270 | -
5,10-Methylenetetrahydrofolate:dUMP C-methyltransferase | 5-10-Methylenetetrahydrofolate + dUMP → dTMP + Dihydrofolate | cytosol | 2.1.1.45 | pdg:BCM40_07110 | -
5'-nucleotidase (dTMP) | dTMP + H2O → Thymidine + Phosphate | cytosol | 3.1.3.35, 3.1.3.5 | pln:Plano_0946 or pana:BBH88_07145 or bih:BIP78_1623 or ppol:X809_07520 or balt:CFN77_04650 or bana:BARAN1_0251 or caqu:CAQU_08040 or mmk:MU9_2561 or bcir:C2I06_22655 | -
ATP:thymidine 5'-phosphotransferase | Thymidine + ATP ⇌ dTMP + ADP + H+ | cytosol | 2.7.1.21 | pgq:FK545_03270 | -
Thymidine:Phosphate Deoxy-Alpha-D-Ribosyltransferase | Phosphate + Thymidine ⇌ deoxyribose-1-phosphate + Thymine | cytosol | 2.4.2.2, 2.4.2.4 | phc:BBI08_06045 | -
5-Methylcytosine aminohydrolase | 5-Methylcytosine + H2O + H+ ⇌ Thymine + NH3 | cytosol | 3.5.4.1 | pfib:PI93_014960 or bgq:X265_24060 or meye:TL18_00830 or zdf:AN401_15245 or sfa:Sfla_2548 | -
deoxyuridine:orthophosphate 2-deoxy-D-ribosyltransferase | Phosphate + Deoxyuridine ⇌ Uracil + deoxyribose-1-phosphate | cytosol | 2.4.2.1, 2.4.2.23, 2.4.2.3 | phc:BBI08_06045 or pgq:FK545_18845 or paej:H70737_03175 | -
5-ribosyluracil 5-phosphate synthetase | Uracil + ribose-5-phosphate ⇌ Pseudouridine 5'-phosphate + H2O | cytosol | 3.2.-.-, 4.2.1.70 | pgq:FK545_12910 | -
ATP:pseudouridine 5'-phosphotransferase | Pseudouridine + ATP ⇌ ADP + H+ + Pseudouridine 5'-phosphate | cytosol | 2.7.1.83 | pgq:FK545_12905 | -
UMP diphosphorylase | Uracil + PRPP → PPi + H+ + UMP | cytosol | 2.4.2.9 | pgq:FK545_00510 or pana:BBH88_06915 | -
Uridine:Phosphate Alpha-D-Ribosyltransferase | Phosphate + Uridine ⇌ Uracil + Ribose 1-phosphate | cytosol | 2.4.2.2, 2.4.2.3 | phc:BBI08_06045 | -
Cytidine:orthophosphate alpha-D-ribosyltransferase | Cytosine + Ribose 1-phosphate → Phosphate + Cytidine | cytosol | 2.4.2.2 | phc:BBI08_06045 | -
UTP:cytidine 5'-phosphotransferase | UTP + Cytidine ⇌ UDP + CMP + H+ | cytosol | 2.7.1.48 | pgq:FK545_15675 or gse:GT50_10360 | -
dGTP:cytidine 5'-phosphotransferase | dGTP + Cytidine ⇌ CMP + H+ + dGDP | cytosol | 2.7.1.48 | pgq:FK545_15675 or gse:GT50_10360 | -
ATP:cytidine 5'-phosphotransferase | ATP + Cytidine ⇌ ADP + CMP + H+ | cytosol | 2.7.1.-, 2.7.1.213, 2.7.1.48 | pgq:FK545_15675 or gse:GT50_10360 | -
GTP:cytidine 5'-phosphotransferase | GTP + Cytidine ⇌ GDP + CMP + H+ | cytosol | 2.7.1.-, 2.7.1.48 | pgq:FK545_15675 or gse:GT50_10360 | -
Dcmp Aminohydrolase | H2O + H+ + dCMP ⇌ NH3 + dUMP | cytosol | 3.5.4.12 | pgq:FK545_15755 | -
CARBPSYN-RXN | H2O + 2 ATP + L-Glutamine + H2CO3 → Carbamoylphosphate + 2 ADP + Phosphate + L-Glutamate + 2 H+ | cytosol | 6.3.5.5 | pfae:AJGP001_11615 or play:DNR44_003375 or pgq:FK545_07615 or haxi:HAALTHF_04080n or pgq:FK545_00485 or ctc:CTC_01706 or bpb:bpr_I2540 | -
ASPCARBTRANS-RXN | L-Aspartate + Carbamoylphosphate → N-Carbamoyl-L-aspartate + Phosphate + H+ | cytosol | 2.1.3.2 | smag:AN936_04810 or pgq:FK545_00500 | -
Dihydroorotase | H+ + N-Carbamoyl-L-aspartate ⇌ H2O + S-Dihydroorotate | cytosol | 3.5.2.3 | play:DNR44_009895 | -
(S)-Dihydroorotate:Nad+ Oxidoreductase | S-Dihydroorotate + NAD ⇌ Orotate + NADH + H+ | cytosol | 1.3.1.14, 1.3.3.2 | pgq:FK545_00475 or tsu:Tresu_2513 or metz:METMT2_1214 | -
OPRT | Orotidylic acid + PPi + H+ ⇌ PRPP + Orotate | cytosol | 2.4.2.10 | pgq:FK545_00465 | -
Cytosine aminohydrolase | Cytosine + H2O + H+ → NH3 + Uracil | cytosol | 3.5.4.1 | pfib:PI93_014960 or bgq:X265_24060 or meye:TL18_00830 or zdf:AN401_15245 or sfa:Sfla_2548 | -
P1,P4-Bis(5'-Uridyl)-Tetraphosphate Uridylohydrolase | UppppU + H2O → UTP + H+ + UMP | cytosol | 3.6.1.17 | ccai:NAS2_1117 or lle:AYR59_03315 | -
CTP synthase | H2O + ATP + L-Glutamine + UTP → ADP + Phosphate + L-Glutamate + CTP + 2 H+ | cytosol | 6.3.4.2 | play:DNR44_007580 | -
ATP:CDP phosphotransferase | ATP + CDP ⇌ ADP + CTP | cytosol | 2.7.4.6 | pgq:FK545_19305 | -
Utp:Ammonia Ligase (Adp-Forming) | ATP + NH3 + UTP → ADP + Phosphate + CTP + 2 H+ | cytosol | 6.3.4.2 | play:DNR44_007580 | -
ATP:UDP phosphotransferase | ATP + UDP ⇌ ADP + UTP | cytosol | 2.7.4.6 | pgq:FK545_19305 | -
3-Hydroxypropionate:Nadp+ Oxidoreductase | Hydracrylic acid + NADP ⇌ 3-Oxopropanoate + NADPH + H+ | cytosol | 1.1.1.-, 1.1.1.298 | enn:FRE64_11720 or ljr:NCTC11533_01402 | -
2',3'-Cyclic UMP 3'-nucleotidohydrolase | 2',3'-Cyclic UMP + H2O ⇌ 3'-UMP + H+ | cytosol | 3.1.4.16 | pgq:FK545_02885 or bcir:C2I06_22655 | -
3'-nucleotidase (3'-UMP) | H2O + 3'-UMP → Phosphate + Uridine | cytosol | 3.1.3.6 | pgq:FK545_02885 or bcir:C2I06_22655 | -
2',3'-Cyclic CMP 3'-nucleotidohydrolase | 2',3'-Cyclic CMP + H2O ⇌ 3'-CMP + H+ | cytosol | 3.1.4.16 | pgq:FK545_02885 or bcir:C2I06_22655 | -
3'-nucleotidase (3'-cMP) | H2O + 3'-CMP → Phosphate + Cytidine | cytosol | 3.1.3.6 | pgq:FK545_02885 or bcir:C2I06_22655 | -
Dihydropyrimidinase | Hydrouracil + H2O ⇌ 3-Ureidopropanoate + H+ | cytosol | 3.5.2.2 | ssx:SACTE_5606 | -
5,6-Dihydrothymine amidohydrolase | Dihydrothymine + H2O ⇌ 3-Ureidoisobutyrate + H+ | cytosol | 3.5.2.2 | ssx:SACTE_5606 | -
Cytidylate Kinase | ATP + CMP + H+ ⇌ ADP + CDP | cytosol | 2.7.4.14, 2.7.4.25 | pgq:FK545_19375 | -
ODCase | H+ + Orotidylic acid → CO2 + UMP | cytosol | 4.1.1.23 | pgq:FK545_00470 | -
Atp:2'-Deoxy-5-Hydroxymethylcytidine-5'-Diphosphate Phosphotransferase | 2'-Deoxy-5-hydroxymethylcytidine-5'-diphosphate + ATP ⇌ 2'-Deoxy-5-hydroxymethylcytidine-5'-triphosphate + ADP | cytosol | 2.7.4.6 | pgq:FK545_19305 | -
5'-Nucleotidase (Dcmp) | dCMP + H2O → Phosphate + Deoxycytidine | cytosol | 3.1.3.-, 3.1.3.5 | pln:Plano_0946 or pana:BBH88_07145 or bih:BIP78_1623 or ppol:X809_07520 or balt:CFN77_04650 or bana:BARAN1_0251 or caqu:CAQU_08040 or mmk:MU9_2561 or bcir:C2I06_22655 | -
ATP:deoxycitidine 5'-phosphotransferase | ATP + Deoxycytidine ⇌ ADP + H+ + dCMP | cytosol | 2.7.1.145, 2.7.1.74 | play:DNR44_003570 | -

Subsystem: Pyrimidine metabolism